Reactions with no subsystem in Escherichia coli P0304777 9
Subsystem of AGORA2 Escherichia coli P0304777 9, a genome-scale metabolic model of Escherichia coli P0304777 9, version 2.01. It holds 38 reactions and 12 genes.

reaction | equation | compartment | EC | gene rule | PMID
ATP synthase (four protons for one ATP), periplasmatic | ADP [cytosol] + 4 H+ [periplasm] + phosphate [cytosol] -> ATP [cytosol] + H2O [cytosol] + 3 H+ [cytosol] | several | - | - | -
cytochrome oxidase bd (ubiquinol-8: 2 protons), periplasmatic | 2 H+ [cytosol] + 0.5 O2 [cytosol] + Ubiquinol-8 [cytosol] -> H2O [cytosol] + 2 H+ [periplasm] + Ubiquinone-8 [cytosol] | several | - | - | -
formate dehydrogenase (quinone-8: 2 protons), periplasmatic | Formate [cytosol] + 3 H+ [cytosol] + Ubiquinone-8 [cytosol] -> CO2 [cytosol] + 2 H+ [periplasm] + Ubiquinol-8 [cytosol] | several | - | - | -
FMNH2-dependent monooxygenase | Reduced FMN + Isethionic acid + O2 -> FMN + glycolaldehyde + H2O + H+ + Sulfite | cytosol | 1.14.14.5 | ECP03047779_RS05150 | -
FMNH2-dependent monooxygenase (methanesulfonate) | Reduced FMN + methanesulfonate + O2 -> formaldehyde + FMN + H2O + H+ + Sulfite | cytosol | 1.14.14.34, 1.14.14.5, 1.14.14. | ECP03047779_RS05150 | -
FMNH2-dependent monooxygenase (ethanesulfonate) | ethanesulfonate + Reduced FMN + O2 -> Acetaldehyde + FMN + H2O + H+ + Sulfite | cytosol | - | ECP03047779_RS05150 | -
FMNH2-dependent monooxygenase (butanesulfonate) | butanesulfonate + Reduced FMN + O2 -> Butanal + FMN + H2O + H+ + Sulfite | cytosol | 1.14.14.5 | ECP03047779_RS05150 | -
FMN-dependent monooxygenase (hexanesulfonate) | Reduced FMN + hexanesulfonate + O2 -> FMN + H2O + H+ + hexanal + Sulfite | cytosol | - | ECP03047779_RS05150 | -
FMNH2-dependent monooxygenase (sulfoacetate) | Reduced FMN + O2 + sulfoacetate -> FMN + glyoxylate + H2O + H+ + Sulfite | cytosol | - | ECP03047779_RS05150 | -
frdo | Reduced ferredoxin + NADP+ -> Oxidized ferredoxin + H+ + NADPH | cytosol | 1.18.1.2 | ECP03047779_RS20955 | -
hydrogen:ferredoxin oxidoreductase | Reduced ferredoxin -> Oxidized ferredoxin + Hydrogen | cytosol | 1.12.7.2 | - | -
hydrogenase (ubiquinone-8: 2 protons), periplasmatic | Hydrogen [cytosol] + 2 H+ [cytosol] + Ubiquinone-8 [cytosol] -> 2 H+ [periplasm] + Ubiquinol-8 [cytosol] | several | - | - | -
Hydrogenase (menaquinone8: 2 protons), periplasmatic | Hydrogen [cytosol] + 2 H+ [cytosol] + Menaquinone 8 [cytosol] -> 2 H+ [periplasm] + Menaquinol 8 [cytosol] | several | - | - | -
Cytochrome oxidase, proton pump (Menaquinol), periplasmatic | 4 H+ [cytosol] + Menaquinol 8 [cytosol] + 0.5 O2 [cytosol] -> H2O [cytosol] + 4 H+ [periplasm] + Menaquinone 8 [cytosol] | several | - | - | -
NADH dehydrogenase (menaquinone-8 & 0 protons) | H+ + Menaquinone 8 + NADH -> Menaquinol 8 + NAD+ | cytosol | 1.6.5.3 | ECP03047779_RS06100 | -
cytochrome oxidase bd (menaquinol-8: 2 protons), periplasmatic | 2 H+ [cytosol] + Menaquinol 8 [cytosol] + 0.5 O2 [cytosol] -> H2O [cytosol] + 2 H+ [periplasm] + Menaquinone 8 [cytosol] | several | - | - | -
bio1 | 0.0079397 10-Formyltetrahydrofolate + 0.0079397 2-Demethylmenaquinone 8 + 0.0079397 5-Methyltetrahydrofolate + 0.0079397 acyl carrier protein + 0.0018061 Peptidoglycan polymer (n subunits) + 0.0079397 Adenosylcobalamin + 0.26756 L-alanine + 0.0079397 S-Adenosyl-L-methionine + 0.1934 L-arginine + 0.14833 L-asparagine + 0.14833 L-aspartate + 41.2914 ATP + 0.0079397 calcium(2+) + 0.0079397 Chloride + 0.0085871 cardiolipin (tetraoctadecanoyl, n-C18:0) + 0.0085871 cardiolipin (14-methyl-hexadecanoyl, anteiso-C17) + 0.0085871 cardiolipin (15-methyl-hexadecanoyl, iso-C17) + 0.0079397 CoA + 0.0079397 Co2+ + 0.025039 core oligosaccharide lipid A + 0.026124 CTP + 0.0079397 Cu2+ + 0.056954 L-cysteine + 0.013248 dATP + 0.013625 dCTP + 0.013625 dGTP + DNA replication + 0.013248 dTTP + 0.0079397 FAD + 0.0079397 Fe2+ + 0.0079397 Fe3+ + 0.261 L-glutamine + 0.261 L-glutamate + 0.40933 Glycine + 0.0079397 Reduced glutathione + 0.042403 GTP + 41.257 H+ + 0.081948 L-histidine + 0.27043 L-isoleucine + 0.0079397 potassium + 0.02504 KDO(2)-lipid IV(A) with laurate + 0.34746 L-leucine + 0.3237 L-lysine + 0.1135 L-methionine + 0.0079397 magnesium + 0.0079397 Mn2+ + 0.0079397 Menaquinone 8 + 0.0079397 NAD+ + 0.0079397 NADP+ + 0.0085871 phosphatidylethanolamine (dioctadecanoyl, n-C18:0) + 0.0085871 Phosphatidylethanolamine (14-methyl-hexadecanoyl, anteiso-C17) + 0.0085871 Phosphatidylethanolamine (15-methyl-hexadecanoyl, iso-C17) + 0.0085871 Phosphatidylglycerol (dioctadecanoyl, n-C18:0) + 0.0085871 Phosphatidylglycerol (14-methyl-hexadecanoyl, anteiso-C17) + 0.0085871 Phosphatidylglycerol (15-methyl-hexadecanoyl, iso-C17) + 0.17619 L-phenylalanine + 0.0079397 Protoheme + 0.16103 L-proline + Protein biosynthesis + 0.0079397 Putrescine + 0.0079397 Pyridoxal 5-phosphate + 0.0079397 Ubiquinone-8 + 0.0079397 Riboflavin + RNA transcription + 0.21675 L-serine + 0.0079397 Siroheme + 0.0079397 sulfate + 0.0079397 Spermidine + 0.0079397 5,6,7,8-Tetrahydrofolate + 0.0079397 Thiamine diphosphate + 0.18684 L-threonine + 0.054496 L-tryptophan + 0.11104 L-tyrosine + 0.0018061 Undecaprenyl diphosphate + 0.028225 UTP + 0.30772 L-valine + 0.0079397 Zinc -> 0.0072242 Peptidoglycan polymer (n-1 subunits) + 41.257 ADP + 0.0079397 apoprotein + Produced biomass + 0.0079397 Cobinamide + 0.0079397 5,6-Dimethylbenzimidazole + 45.354 H2O + 41.2491 phosphate + 0.18489 Diphosphate | cytosol | - | - | -
Dimethyl sulfoxide reductase (Menaquinol 8) | Dimethyl sulfoxide + Menaquinol 8 -> Dimethyl sulfide + H2O + Menaquinone 8 | cytosol | 1.8.5.3 | ECP03047779_RS04945 and ECP03047779_RS04940 and ECP03047779_RS04950 | -
Dimethyl sulfoxide reductase (Menaquinol), periplasmatic | Dimethyl sulfoxide [periplasm] + Menaquinol 8 [cytosol] -> Dimethyl sulfide [periplasm] + H2O [periplasm] + Menaquinone 8 [cytosol] | several | - | - | -
Ammonia-forming cytochrome c nitrite reductase, periplasmic (Menaquinol), periplasmatic | 2 H+ [periplasm] + 3 Menaquinol 8 [cytosol] + Nitrite [periplasm] -> 2 H2O [periplasm] + 3 Menaquinone 8 [cytosol] + Ammonium [periplasm] | several | - | - | -
Nitrate reductase (Menaquinol-8), periplasmatic | 2 H+ [cytosol] + Menaquinol 8 [cytosol] + Nitrate [cytosol] -> H2O [cytosol] + 2 H+ [periplasm] + Menaquinone 8 [cytosol] + Nitrite [cytosol] | several | - | - | -
nitrite Reductase (NADH) | 5 H+ + 3 NADH + Nitrite -> 2 H2O + 3 NAD+ + Ammonium | cytosol | 1.7.1.15 | 1116170.3.3476_50.peg | -
Nitrite reductase (NADP) | 5 H+ + 3 NADPH + Nitrite -> 2 H2O + 3 NADP+ + Ammonium | cytosol | 1.7.1.4 | 1116170.3.3476_50.peg | -
Cytochrome c nitrite reductase | 6 Ferricytochrome c + 2 H2O + Ammonium <-> 6 Ferrocytochrome C + 8 H+ + Nitrite | cytosol | 1.7.2.2 | ECP03047779_RS21845 | -
Respiratory nitrate reductase, periplasmic (Menaquinol), periplasmatic | Menaquinol 8 [cytosol] + Nitrate [periplasm] -> H2O [periplasm] + Menaquinone 8 [cytosol] + Nitrite [periplasm] | several | - | - | -
Ammonia-forming cytochrome c nitrite reductase, periplasmic (Ubiquinol), periplasmatic | 2 H+ [periplasm] + Nitrite [periplasm] + 3 Ubiquinol-8 [cytosol] -> 2 H2O [periplasm] + Ammonium [periplasm] + 3 Ubiquinone-8 [cytosol] | several | - | - | -
Trimethylamine N-oxide reductase (menaquinol 8) | H+ + Menaquinol 8 + Trimethylamine N-oxide -> H2O + Menaquinone 8 + trimethylamine | cytosol | 1.6.6.9 | ECP03047779_RS04945 and ECP03047779_RS04940 and ECP03047779_RS04950 | -
Trimethylamine N-oxide reductase menaquinol 8 (extracellular) irreversible, periplasmatic | H+ [periplasm] + Menaquinol 8 [cytosol] + Trimethylamine N-oxide [periplasm] -> H2O [periplasm] + Menaquinone 8 [cytosol] + trimethylamine [periplasm] | several | - | - | -
Trimethylamine N-oxide reductase demethylmenaquinol 8 (extracellular), periplasmatic | 2-Demethylmenaquinol 8 [cytosol] + H+ [periplasm] + Trimethylamine N-oxide [periplasm] <-> 2-Demethylmenaquinone 8 [cytosol] + H2O [periplasm] + trimethylamine [periplasm] | several | - | - | -
Hydrogenase (Demethylmenaquinone-8: 2 protons) | 2-Demethylmenaquinone 8 + Hydrogen -> 2-Demethylmenaquinol 8 | cytosol | 1.12.99.6 | (ECP03047779_RS05385 or ECP03047779_RS16070) and (ECP03047779_RS16055 or ECP03047779_RS05390) | -
Dimethyl sulfoxide reductase (Demethylmenaquinol 8) | 2-Demethylmenaquinol 8 + Dimethyl sulfoxide -> 2-Demethylmenaquinone 8 + Dimethyl sulfide + H2O | cytosol | 1.8.5.3 | ECP03047779_RS04945 and ECP03047779_RS04950 and ECP03047779_RS04940 | -
NADH dehydrogenase (demethylmenaquinone-8 & 0 protons) | 2-Demethylmenaquinone 8 + H+ + NADH -> 2-Demethylmenaquinol 8 + NAD+ | cytosol | 1.6.5.3 | ECP03047779_RS06100 | -
Dimethyl sulfoxide reductase (2-demethylmenaquinone), periplasmatic | 2-Demethylmenaquinol 8 [cytosol] + Dimethyl sulfoxide [periplasm] -> 2-Demethylmenaquinone 8 [cytosol] + Dimethyl sulfide [periplasm] + H2O [periplasm] | several | - | - | -
Trimethylamine N-oxide reductase (demethylmenaquinol 8) | 2-Demethylmenaquinol 8 + H+ + Trimethylamine N-oxide -> 2-Demethylmenaquinone 8 + H2O + trimethylamine | cytosol | 1.6.6.9 | ECP03047779_RS04945 and ECP03047779_RS04950 and ECP03047779_RS04940 | -
NADH dehydrogenase (ubiquinone-8 ) | H+ + NADH + Ubiquinone-8 -> NAD+ + Ubiquinol-8 | cytosol | 1.6.5.3 | ECP03047779_RS06100 | -
NADH dehydrogenase (ubiquinone-8 & 3.5 protons), periplasmatic | 4.5 H+ [cytosol] + NADH [cytosol] + Ubiquinone-8 [cytosol] -> 3.5 H+ [periplasm] + NAD+ [cytosol] + Ubiquinol-8 [cytosol] | several | - | - | -
Nitrate reductase (Ubiquinol-8), periplasmatic | 2 H+ [cytosol] + Nitrate [cytosol] + Ubiquinol-8 [cytosol] -> H2O [cytosol] + 2 H+ [periplasm] + Nitrite [cytosol] + Ubiquinone-8 [cytosol] | several | - | - | -
Respiratory nitrate reductase, periplasmic (Ubiquinol), periplasmatic | Nitrate [periplasm] + Ubiquinol-8 [cytosol] -> H2O [periplasm] + Nitrite [periplasm] + Ubiquinone-8 [cytosol] | several | - | - | -